D-Glutamine and D-glutamate metabolism in Lactobacillus iners
Subsystem of 147802.91 (emmamglass/ProbioticsAndWomensHealth), a genome-scale metabolic model of Lactobacillus iners. It holds 3 reactions and 3 genes.
The model file names no subsystems; reactions are grouped by the subsystem or pathway that their identifiers have in BiGG, VMH, KEGG or MetaCyc, so a group may be only a fragment of its pathway.
The model names genes by KEGG entries, such as lpw:LpgJCM5343_04260. These are probably homologs, not this organism's own genes.

- L-Glutamate ⇌ D-Glutamate in the cytosol. Glutamate Racemase (EC 5.1.1.3), encoded by lpw:LpgJCM5343_04260.
- UDP-N-acetylmuramoyl-L-alanine + ATP + D-Glutamate → UDP-N-acetylmuramoyl-L-alanyl-D-glutamate + ADP + Phosphate + H+ in the cytosol. UDP-N-acetylmuramoyl-L-alanine:D-glutamate ligase(ADP-forming) (EC 6.3.2.9), encoded by lga:LGAS_1205.
- UDP-MurNAc + ATP + L-Alanine → ADP + Phosphate + H+ + UDP-N-acetylmuramoyl-L-alanine in the cytosol. UDP-N-acetylmuramate:L-alanine ligase (ADP-forming) (EC 6.3.2.8), encoded by lae:LBAT_0537.

Genes: lpw:LpgJCM5343_04260, lga:LGAS_1205, lae:LBAT_0537